TCA Cycle (SMP0516138)

Organism: Streptococcus pneumoniae P1031
Category: Metabolite Pathway / Metabolic
Propagated by homology from SMP0000802

Summary:
The citric acid cycle (also named tricarboxylic acid (TCA) cycle or the Krebs cycle), is a collection of 9 enzyme-catalyzed chemical reactions that occur in all living cells undergoing aerobic respiration. The citric acid cycle itself was officially identified in 1937 by Hans Adolf Krebs, who received the Nobel Prize for this discovery in 1953. In eukaryotes, the citric acid cycle occurs in the mitochondria. In prokaryotes, the TCA cycle occurs in the cytoplasm. The TCA cycle starts with acetyl-CoA, which is the “fuel†for the entire cycle. This important molecule comes from the breakdown of glycogen (a stored form of glucose), fats, and many amino acids. At beginning, acetyl-CoA first transfers its 2-carbon acetyl group to the 4-carbon acceptor compound called oxaloacetate to form the 6-carbon compound (citrate) for which the cycle is named. The resulting citrate will have numbers of chemical transformations, whereby it loses one carboxyl group (leading to the 5-carbon compound called alpha-ketoglutarate) and then a second carboxyl group (leading to the 4-carbon compound called succinate). Succinate molecule is further oxidized to fumarate, then malate and finally oxaloacetate. The regeneration of the 4-carbon oxaloacetate, allows the TCA cycle to continue. Oxidation step generates energy that is transferring energy-rich electrons for NAD+ to form NADH in TCA cycle. Each acetyl group will generate 3 NADH in TCA cycle.